AGORA2 Escherichia coli 174900: Plant polysaccharide degradation
Organism: Escherichia coli 174900
6 reactions and 6 genes.

1. UDP-apiose:apigenin 7-O-beta-D-glucoside 2-O-beta-D-apiofuranosyltransferase
   Apigenin 7-O-beta-D-glucoside + UDP-apiose <=> Apigenin 7-O-[beta-D-apiosyl-(1->2)-beta-D-glucoside] + H+ + UDP  (cytosol)
   Genes: EC174900_RS03500

2. ATP:L-arabinose 1-phosphotransferase
   L-arabinose + ATP <=> ADP + beta-L-Arabinose 1-phosphate  (cytosol)
   Genes: WP_000144056.1 or EC174900_RS22370

3. a-galactosidase (melibiose), EC 3.2.1.22
   H2O + Melibiose => D-Galactose + D-glucose  (cytosol)
   Genes: EC174900_RS23670

4. a-galactosidase (stachyose), EC 3.2.1.22
   H2O + Stachyose <=> D-Galactose + Raffinose  (cytosol)
   Genes: EC174900_RS23670

5. Raffinose galactohydrolase, EC 3.2.1.22
   H2O + Raffinose => D-Galactose + Sucrose  (cytosol)
   Genes: EC174900_RS23670

6. sucrose hydrolyzing enzyme, EC 3.2.1.26
   H2O + Sucrose => D-Fructose + D-glucose  (cytosol)
   Genes: EC174900_RS05040 or WP_000648992.1

Genes: EC174900_RS03500, WP_000144056.1, EC174900_RS22370, EC174900_RS23670, EC174900_RS05040, WP_000648992.1